AGORA2 Escherichia coli P0302293 8: Transport, periplasmatic (part 5 of 6)
Organism: Escherichia coli P0302293 8
1146 reactions.

reaction | equation | compartment | EC | gene rule | PMID
Misonidazole diffusion extracellular to periplasm | Misonidazole [extracellular space] <=> Misonidazole [periplasm] | several | - | - | -
Menaquinone Secretion/ Uptake (Menaquinone 8), periplasmatic | Menaquinone 8 [cytosol] <=> Menaquinone 8 [periplasm] | several | - | - | -
Menaquinone 8 diffusion extracellular to periplasm | Menaquinone 8 [extracellular space] <=> Menaquinone 8 [periplasm] | several | - | - | -
Mn2+ diffusion extracellular to periplasm | Mn2+ [extracellular space] <=> Mn2+ [periplasm] | several | - | - | -
manganese transport in via proton symport, periplasmatic | proton [periplasm] + Mn2+ [periplasm] => proton [cytosol] + Mn2+ [cytosol] | several | - | - | -
D-Mannitol diffusion extracellular to periplasm | D-Mannitol [extracellular space] <=> D-Mannitol [periplasm] | several | - | - | -
mannitol transport via PEP:Pyr PTS, periplasmatic | D-Mannitol [periplasm] + Phosphoenolpyruvate [cytosol] => D-Mannitol 1-phosphate [cytosol] + Pyruvate [cytosol] | several | - | - | -
3-(n-Morpholino)Propanesulfonic Acid diffusion extracellular to periplasm | 3-(n-Morpholino)Propanesulfonic Acid [extracellular space] <=> 3-(n-Morpholino)Propanesulfonic Acid [periplasm] | several | - | - | -
MOPS transport via ABC system, periplasmatic | ATP [cytosol] + Water [cytosol] + 3-(n-Morpholino)Propanesulfonic Acid [periplasm] => ADP [cytosol] + proton [cytosol] + 3-(n-Morpholino)Propanesulfonic Acid [cytosol] + hydrogenphosphate [cytosol] | several | - | - | -
Menaquinone 7 secretion, periplasmatic | Menaquinone 7 [cytosol] => Menaquinone 7 [periplasm] | several | - | - | -
Menaquinone 7 diffusion extracellular to periplasm | Menaquinone 7 [extracellular space] <=> Menaquinone 7 [periplasm] | several | - | - | -
Morphine 3-Glucuronide diffusion extracellular to periplasm | Morphine 3-Glucuronide [extracellular space] <=> Morphine 3-Glucuronide [periplasm] | several | - | - | -
Glucuronate transport in via proton symport Morphine 3-Glucuronide, periplasmatic | proton [periplasm] + Morphine 3-Glucuronide [periplasm] => proton [cytosol] + Morphine 3-Glucuronide [cytosol] | several | - | - | -
Morphine 6-Glucuronide diffusion extracellular to periplasm | Morphine 6-Glucuronide [extracellular space] <=> Morphine 6-Glucuronide [periplasm] | several | - | - | -
Glucuronate transport in via proton symport Morphine 6-Glucuronide, periplasmatic | proton [periplasm] + Morphine 6-Glucuronide [periplasm] => proton [cytosol] + Morphine 6-Glucuronide [cytosol] | several | - | - | -
beta-glucuronidase reaction product export Morphine, periplasmatic | Morphine [cytosol] => Morphine [periplasm] | several | - | - | -
Morphine diffusion extracellular to periplasm | Morphine [extracellular space] <=> Morphine [periplasm] | several | - | - | -
methanesulfonate diffusion extracellular to periplasm | methanesulfonate [extracellular space] <=> methanesulfonate [periplasm] | several | - | - | -
methanesulfonate transport via ABC system (periplasm), periplasmatic | ATP [cytosol] + Water [cytosol] + methanesulfonate [periplasm] => ADP [cytosol] + proton [cytosol] + methanesulfonate [cytosol] + hydrogenphosphate [cytosol] | several | - | - | -
Transport of Thf, Extracellular , periplasmatic | 5-Methyltetrahydrofolate [cytosol] => 5-Methyltetrahydrofolate [periplasm] | several | - | - | -
Metronidazole Beta-D-Glucuronide diffusion extracellular to periplasm | Metronidazole Beta-D-Glucuronide [extracellular space] <=> Metronidazole Beta-D-Glucuronide [periplasm] | several | - | - | -
Glucuronate transport in via proton symport Metronidazole Beta-D-Glucuronide, periplasmatic | proton [periplasm] + Metronidazole Beta-D-Glucuronide [periplasm] => proton [cytosol] + Metronidazole Beta-D-Glucuronide [cytosol] | several | - | - | -
beta-glucuronidase reaction product export Metronidazole, periplasmatic | Metronidazole [cytosol] => Metronidazole [periplasm] | several | - | - | -
Metronidazole diffusion extracellular to periplasm | Metronidazole [extracellular space] <=> Metronidazole [periplasm] | several | - | - | -
Sodium diffusion extracellular to periplasm | Sodium [extracellular space] <=> Sodium [periplasm] | several | - | - | -
Nicotinic acid transport by proton symport reversible, periplasmatic | proton [cytosol] + Nicotinate [cytosol] <=> proton [periplasm] + Nicotinate [periplasm] | several | - | - | -
Nicotinate diffusion extracellular to periplasm | Nicotinate [extracellular space] <=> Nicotinate [periplasm] | several | - | - | -
Sodium Proton Antiporter (H:Na Is 1:1), periplasmatic | proton [periplasm] + Sodium [cytosol] <=> proton [cytosol] + Sodium [periplasm] | several | - | - | -
Nicotinamide transport by proton symport reversible, periplasmatic | proton [cytosol] + Nicotinamide [cytosol] <=> proton [periplasm] + Nicotinamide [periplasm] | several | - | - | -
Nicotinamide diffusion extracellular to periplasm | Nicotinamide [extracellular space] <=> Nicotinamide [periplasm] | several | - | - | -
Nitrosochloramphenicol diffusion extracellular to periplasm | Nitrosochloramphenicol [extracellular space] <=> Nitrosochloramphenicol [periplasm] | several | - | - | -
Transport of Ammonium ion, periplasmatic | Ammonium [periplasm] <=> Ammonium [cytosol] | several | - | - | -
Ammonium diffusion extracellular to periplasm | Ammonium [extracellular space] <=> Ammonium [periplasm] | several | - | - | -
NMN diffusion extracellular to periplasm | NMN [extracellular space] <=> NMN [periplasm] | several | - | - | -
NMN permease, periplasmatic | NMN [periplasm] => NMN [cytosol] | several | - | - | -
Nitrite diffusion extracellular to periplasm | Nitrite [extracellular space] <=> Nitrite [periplasm] | several | - | - | -
nitrite transport in via proton symport, irreversible, periplasmatic | proton [periplasm] + Nitrite [periplasm] => proton [cytosol] + Nitrite [cytosol] | several | - | - | -
nitrate transport in via nitrite antiport, periplasmatic | Nitrite [cytosol] + Nitrate [periplasm] => Nitrite [periplasm] + Nitrate [cytosol] | several | - | - | -
Nitrate diffusion extracellular to periplasm | Nitrate [extracellular space] <=> Nitrate [periplasm] | several | - | - | -
nitrate transport via ABC system, periplasmatic | ATP [cytosol] + Water [cytosol] + Nitrate [periplasm] => ADP [cytosol] + proton [cytosol] + Nitrate [cytosol] + hydrogenphosphate [cytosol] | several | 3.6.3.26 | - | -
Nisoldipine (M5) Glucuronide diffusion extracellular to periplasm | Nisoldipine (M5) Glucuronide [extracellular space] <=> Nisoldipine (M5) Glucuronide [periplasm] | several | - | - | -
Glucuronate transport in via proton symport Nisoldipine (M5) Glucuronide, periplasmatic | proton [periplasm] + Nisoldipine (M5) Glucuronide [periplasm] => proton [cytosol] + Nisoldipine (M5) Glucuronide [cytosol] | several | - | - | -
beta-glucuronidase reaction product export Nisoldipine (M5), periplasmatic | Nisoldipine (M5) [cytosol] => Nisoldipine (M5) [periplasm] | several | - | - | -
Nisoldipine (M5) diffusion extracellular to periplasm | Nisoldipine (M5) [extracellular space] <=> Nisoldipine (M5) [periplasm] | several | - | - | -
Norverapamil Glucuronide diffusion extracellular to periplasm | Norverapamil Glucuronide [extracellular space] <=> Norverapamil Glucuronide [periplasm] | several | - | - | -
Glucuronate transport in via proton symport Norverapamil Glucuronide, periplasmatic | proton [periplasm] + Norverapamil Glucuronide [periplasm] => proton [cytosol] + Norverapamil Glucuronide [cytosol] | several | - | - | -
Norverapamil diffusion extracellular to periplasm | Norverapamil [extracellular space] <=> Norverapamil [periplasm] | several | - | - | -
Nitrazepam, Benzalin, Neozepam diffusion extracellular to periplasm | Nitrazepam, Benzalin, Neozepam [extracellular space] <=> Nitrazepam, Benzalin, Neozepam [periplasm] | several | - | - | -
N-Hydroxylated Phenacetin Glucuronide diffusion extracellular to periplasm | N-Hydroxylated Phenacetin Glucuronide [extracellular space] <=> N-Hydroxylated Phenacetin Glucuronide [periplasm] | several | - | - | -
Glucuronate transport in via proton symport N-Hydroxylated Phenacetin Glucuronide, periplasmatic | N-Hydroxylated Phenacetin Glucuronide [periplasm] + proton [periplasm] => N-Hydroxylated Phenacetin Glucuronide [cytosol] + proton [cytosol] | several | - | - | -
beta-glucuronidase reaction product export N-Hydroxylated Phenacetin, periplasmatic | N-Hydroxylated Phenacetin [cytosol] => N-Hydroxylated Phenacetin [periplasm] | several | - | - | -
N-Hydroxylated Phenacetin diffusion extracellular to periplasm | N-Hydroxylated Phenacetin [extracellular space] <=> N-Hydroxylated Phenacetin [periplasm] | several | - | - | -
O2 transport in via diffusion, periplasmatic | O2 [periplasm] => O2 [cytosol] | several | - | - | -
O2 diffusion extracellular to periplasm | O2 [extracellular space] <=> O2 [periplasm] | several | - | - | -
octadecanoate (n-C18:0) diffusion extracellular to periplasm | octadecanoate (n-C18:0) [extracellular space] <=> octadecanoate (n-C18:0) [periplasm] | several | - | - | -
Octadecanoate transport via proton symport, periplasmatic | proton [periplasm] + octadecanoate (n-C18:0) [periplasm] => proton [cytosol] + octadecanoate (n-C18:0) [cytosol] | several | - | - | -
O-Desmethylepigalantamine Glucuronide diffusion extracellular to periplasm | O-Desmethylepigalantamine Glucuronide [extracellular space] <=> O-Desmethylepigalantamine Glucuronide [periplasm] | several | - | - | -
Glucuronate transport in via proton symport O-Desmethylepigalantamine Glucuronide, periplasmatic | proton [periplasm] + O-Desmethylepigalantamine Glucuronide [periplasm] => proton [cytosol] + O-Desmethylepigalantamine Glucuronide [cytosol] | several | - | - | -
beta-glucuronidase reaction product export O-Desmethylepigalantamine, periplasmatic | O-Desmethylepigalantamine [cytosol] => O-Desmethylepigalantamine [periplasm] | several | - | - | -
O-Desmethylepigalantamine diffusion extracellular to periplasm | O-Desmethylepigalantamine [extracellular space] <=> O-Desmethylepigalantamine [periplasm] | several | - | - | -
O-Desmethylgalantamine Glucuronide diffusion extracellular to periplasm | O-Desmethylgalantamine Glucuronide [extracellular space] <=> O-Desmethylgalantamine Glucuronide [periplasm] | several | - | - | -
Glucuronate transport in via proton symport O-Desmethylgalantamine Glucuronide, periplasmatic | proton [periplasm] + O-Desmethylgalantamine Glucuronide [periplasm] => proton [cytosol] + O-Desmethylgalantamine Glucuronide [cytosol] | several | - | - | -
beta-glucuronidase reaction product export O-Desmethylgalantamine, periplasmatic | O-Desmethylgalantamine [cytosol] => O-Desmethylgalantamine [periplasm] | several | - | - | -
O-Desmethylgalantamine diffusion extracellular to periplasm | O-Desmethylgalantamine [extracellular space] <=> O-Desmethylgalantamine [periplasm] | several | - | - | -
Etravarine Monohydroxylated Glucuronide (M7) diffusion extracellular to periplasm | Etravarine Monohydroxylated Glucuronide (M7) [extracellular space] <=> Etravarine Monohydroxylated Glucuronide (M7) [periplasm] | several | - | - | -
Glucuronate transport in via proton symport Etravarine Monohydroxylated Glucuronide (M7), periplasmatic | proton [periplasm] + Etravarine Monohydroxylated Glucuronide (M7) [periplasm] => proton [cytosol] + Etravarine Monohydroxylated Glucuronide (M7) [cytosol] | several | - | - | -
beta-glucuronidase reaction product export Etravarine Monohydroxylated (M1  M2  M3), periplasmatic | Etravarine Monohydroxylated (M1, M2, M3) [cytosol] => Etravarine Monohydroxylated (M1, M2, M3) [periplasm] | several | - | - | -
Etravarine Monohydroxylated (M1, M2, M3) diffusion extracellular to periplasm | Etravarine Monohydroxylated (M1, M2, M3) [extracellular space] <=> Etravarine Monohydroxylated (M1, M2, M3) [periplasm] | several | - | - | -
Phenobarbital O-Glucuronide diffusion extracellular to periplasm | Phenobarbital O-Glucuronide [extracellular space] <=> Phenobarbital O-Glucuronide [periplasm] | several | - | - | -
Glucuronate transport in via proton symport Phenobarbital O-Glucuronide, periplasmatic | proton [periplasm] + Phenobarbital O-Glucuronide [periplasm] => proton [cytosol] + Phenobarbital O-Glucuronide [cytosol] | several | - | - | -
beta-glucuronidase reaction product export P-Hydroxyphenobarbital, periplasmatic | P-Hydroxyphenobarbital [cytosol] => P-Hydroxyphenobarbital [periplasm] | several | - | - | -
P-Hydroxyphenobarbital diffusion extracellular to periplasm | P-Hydroxyphenobarbital [extracellular space] <=> P-Hydroxyphenobarbital [periplasm] | several | - | - | -
phenylacetate diffusion extracellular to periplasm | phenylacetate [extracellular space] <=> phenylacetate [periplasm] | several | - | - | -
phenylacetate transport in via proton symporter, periplasmatic | proton [periplasm] + phenylacetate [periplasm] <=> proton [cytosol] + phenylacetate [cytosol] | several | - | - | -
Lead diffusion extracellular to periplasm | Lead [extracellular space] <=> Lead [periplasm] | several | - | - | -
Lead (Pb+2) ABC transporter, periplasmatic | ATP [cytosol] + Water [cytosol] + Lead [cytosol] => ADP [cytosol] + proton [cytosol] + Lead [periplasm] + hydrogenphosphate [cytosol] | several | - | - | -
p-Cresol diffusion extracellular to periplasm | p-Cresol [extracellular space] <=> p-Cresol [periplasm] | several | - | - | -
p-cresol transport via proton symport, periplasmatic | proton [periplasm] + p-Cresol [periplasm] <=> proton [cytosol] + p-Cresol [cytosol] | several | - | - | -
Protoheme diffusion extracellular to periplasm | Protoheme [extracellular space] <=> Protoheme [periplasm] | several | - | - | -
Heme transport via ABC system, periplasmatic | ATP [cytosol] + Water [cytosol] + Protoheme [periplasm] => ADP [cytosol] + proton [cytosol] + Protoheme [cytosol] + hydrogenphosphate [cytosol] | several | - | - | -
L-phenylalanine diffusion extracellular to periplasm | L-phenylalanine [extracellular space] <=> L-phenylalanine [periplasm] | several | - | - | -
L-phenylalanine transport via proton symport, periplasmatic | proton [periplasm] + L-phenylalanine [periplasm] => proton [cytosol] + L-phenylalanine [cytosol] | several | - | - | -
Transport of L-Phenylalanine  via Diffusion, periplasmatic | L-phenylalanine [periplasm] <=> L-phenylalanine [cytosol] | several | - | - | -
3-(3-Hydroxyphenyl)Propionate Glucuronide diffusion extracellular to periplasm | 3-(3-Hydroxyphenyl)Propionate Glucuronide [extracellular space] <=> 3-(3-Hydroxyphenyl)Propionate Glucuronide [periplasm] | several | - | - | -
Glucuronate transport in via proton symport 3-(3-Hydroxyphenyl)Propionate Glucuronide, periplasmatic | proton [periplasm] + 3-(3-Hydroxyphenyl)Propionate Glucuronide [periplasm] => proton [cytosol] + 3-(3-Hydroxyphenyl)Propionate Glucuronide [cytosol] | several | - | - | -
beta-glucuronidase reaction product export 3-(3-hydroxyphenyl)propionate, periplasmatic | p-hydroxyphenylpropionic acid [cytosol] => p-hydroxyphenylpropionic acid [periplasm] | several | - | - | -
p-hydroxyphenylpropionic acid diffusion extracellular to periplasm | p-hydroxyphenylpropionic acid [extracellular space] <=> p-hydroxyphenylpropionic acid [periplasm] | several | - | - | -
Phenacetin Glucuronide diffusion extracellular to periplasm | Phenacetin Glucuronide [extracellular space] <=> Phenacetin Glucuronide [periplasm] | several | - | - | -
Glucuronate transport in via proton symport Phenacetin Glucuronide, periplasmatic | proton [periplasm] + Phenacetin Glucuronide [periplasm] => proton [cytosol] + Phenacetin Glucuronide [cytosol] | several | - | - | -
Pimelate diffusion extracellular to periplasm | Pimelate [extracellular space] <=> Pimelate [periplasm] | several | - | - | -
pimelate transport via diffusion, reversible, periplasmatic | Pimelate [periplasm] <=> Pimelate [cytosol] | several | - | - | -
phosphate transport via ABC system, periplasmatic | ATP [cytosol] + Water [cytosol] + hydrogenphosphate [periplasm] => ADP [cytosol] + proton [cytosol] + 2 hydrogenphosphate [cytosol] | several | - | - | -
PIt6b irreversible, periplasmatic | proton [periplasm] + hydrogenphosphate [periplasm] => proton [cytosol] + hydrogenphosphate [cytosol] | several | - | - | -
PIt7ir, periplasmatic | 3 Sodium [periplasm] + hydrogenphosphate [periplasm] => 3 Sodium [cytosol] + hydrogenphosphate [cytosol] | several | - | - | -
hydrogenphosphate diffusion extracellular to periplasm | hydrogenphosphate [extracellular space] <=> hydrogenphosphate [periplasm] | several | - | - | -
(R)-Pantothenate diffusion extracellular to periplasm | (R)-Pantothenate [extracellular space] <=> (R)-Pantothenate [periplasm] | several | - | - | -
Pantothenate sodium symporter, periplasmatic | Sodium [periplasm] + (R)-Pantothenate [periplasm] => Sodium [cytosol] + (R)-Pantothenate [cytosol] | several | - | - | -
Propionate transport via proton symport reversible, periplasmatic | proton [cytosol] + Propionate [cytosol] <=> proton [periplasm] + Propionate [periplasm] | several | - | - | -
propionate diffusion extracellular to periplasm | Propionate [extracellular space] <=> Propionate [periplasm] | several | - | - | -
Diphosphate export via proton symport, periplasmatic | proton [cytosol] + Diphosphate [cytosol] => proton [periplasm] + Diphosphate [periplasm] | several | - | - | -
Diphosphate diffusion extracellular to periplasm | Diphosphate [extracellular space] <=> Diphosphate [periplasm] | several | - | - | -
Phenylpropanoate diffusion extracellular to periplasm | Phenylpropanoate [extracellular space] <=> Phenylpropanoate [periplasm] | several | - | - | -
3-phenylpropionate transport via proton symport, reversible, periplasmatic | proton [periplasm] + Phenylpropanoate [periplasm] <=> proton [cytosol] + Phenylpropanoate [cytosol] | several | - | - | -
Probenecid Acyl Beta-D-Glucuronide diffusion extracellular to periplasm | Probenecid Acyl Beta-D-Glucuronide [extracellular space] <=> Probenecid Acyl Beta-D-Glucuronide [periplasm] | several | - | - | -
Glucuronate transport in via proton symport Probenecid Acyl Beta-D-Glucuronide, periplasmatic | proton [periplasm] + Probenecid Acyl Beta-D-Glucuronide [periplasm] => proton [cytosol] + Probenecid Acyl Beta-D-Glucuronide [cytosol] | several | - | - | -
beta-glucuronidase reaction product export Probenecid, periplasmatic | Probenecid [cytosol] => Probenecid [periplasm] | several | - | - | -
Probenecid diffusion extracellular to periplasm | Probenecid [extracellular space] <=> Probenecid [periplasm] | several | - | - | -
Prontosil Glucuronide diffusion extracellular to periplasm | Prontosil Glucuronide [extracellular space] <=> Prontosil Glucuronide [periplasm] | several | - | - | -
Glucuronate transport in via proton symport Prontosil Glucuronide, periplasmatic | proton [periplasm] + Prontosil Glucuronide [periplasm] => proton [cytosol] + Prontosil Glucuronide [cytosol] | several | - | - | -
beta-glucuronidase reaction product export Prontosil, periplasmatic | Prontosil [cytosol] => Prontosil [periplasm] | several | - | - | -
Prontosil diffusion extracellular to periplasm | Prontosil [extracellular space] <=> Prontosil [periplasm] | several | - | - | -
Propranolol Glucuronide diffusion extracellular to periplasm | Propranolol Glucuronide [extracellular space] <=> Propranolol Glucuronide [periplasm] | several | - | - | -
Glucuronate transport in via proton symport Propranolol Glucuronide, periplasmatic | proton [periplasm] + Propranolol Glucuronide [periplasm] => proton [cytosol] + Propranolol Glucuronide [cytosol] | several | - | - | -
beta-glucuronidase reaction product export Propranolol, periplasmatic | Propranolol [cytosol] => Propranolol [periplasm] | several | - | - | -
Propranolol diffusion extracellular to periplasm | Propranolol [extracellular space] <=> Propranolol [periplasm] | several | - | - | -
L-proline diffusion extracellular to periplasm | L-proline [extracellular space] <=> L-proline [periplasm] | several | - | - | -
Transport of Proline via Pat4, periplasmatic | L-proline [periplasm] <=> L-proline [cytosol] | several | - | - | -
L-proline transport via ABC system, periplasmatic | ATP [cytosol] + Water [cytosol] + L-proline [periplasm] => ADP [cytosol] + proton [cytosol] + hydrogenphosphate [cytosol] + L-proline [cytosol] | several | - | - | -
L proline transport in via proton symport, periplasmatic | proton [periplasm] + L-proline [periplasm] => proton [cytosol] + L-proline [cytosol] | several | - | - | -
Na+/Proline-L Symporter, periplasmatic | Sodium [periplasm] + L-proline [periplasm] => Sodium [cytosol] + L-proline [cytosol] | several | - | - | -
Paroxetine Mii Glucuronide diffusion extracellular to periplasm | Paroxetine Mii Glucuronide [extracellular space] <=> Paroxetine Mii Glucuronide [periplasm] | several | - | - | -
Glucuronate transport in via proton symport Paroxetine Mii Glucuronide, periplasmatic | proton [periplasm] + Paroxetine Mii Glucuronide [periplasm] => proton [cytosol] + Paroxetine Mii Glucuronide [cytosol] | several | - | - | -
beta-glucuronidase reaction product export Paroxetine Mii, periplasmatic | Paroxetine Mii [cytosol] => Paroxetine Mii [periplasm] | several | - | - | -
Paroxetine Mii diffusion extracellular to periplasm | Paroxetine Mii [extracellular space] <=> Paroxetine Mii [periplasm] | several | - | - | -
Paroxetine Mi Glucuronide diffusion extracellular to periplasm | Paroxetine Mi Glucuronide [extracellular space] <=> Paroxetine Mi Glucuronide [periplasm] | several | - | - | -
Glucuronate transport in via proton symport Paroxetine Mi Glucuronide, periplasmatic | proton [periplasm] + Paroxetine Mi Glucuronide [periplasm] => proton [cytosol] + Paroxetine Mi Glucuronide [cytosol] | several | - | - | -
beta-glucuronidase reaction product export Paroxetine Mi, periplasmatic | Paroxetine Mi [cytosol] => Paroxetine Mi [periplasm] | several | - | - | -
Paroxetine Mi diffusion extracellular to periplasm | Paroxetine Mi [extracellular space] <=> Paroxetine Mi [periplasm] | several | - | - | -
pitavastatin-glucuronide diffusion extracellular to periplasm | pitavastatin-glucuronide [extracellular space] <=> pitavastatin-glucuronide [periplasm] | several | - | - | -
Glucuronate transport in via proton symport pitavastatin-glucuronide, periplasmatic | proton [periplasm] + pitavastatin-glucuronide [periplasm] => proton [cytosol] + pitavastatin-glucuronide [cytosol] | several | - | - | -
beta-glucuronidase reaction product export pitavastatin, periplasmatic | pitavastatin [cytosol] => pitavastatin [periplasm] | several | - | - | -
pitavastatin diffusion extracellular to periplasm | pitavastatin [extracellular space] <=> pitavastatin [periplasm] | several | - | - | -
pravastatin glucuronide diffusion extracellular to periplasm | pravastatin glucuronide [extracellular space] <=> pravastatin glucuronide [periplasm] | several | - | - | -
Glucuronate transport in via proton symport pravastatin glucuronide, periplasmatic | proton [periplasm] + pravastatin glucuronide [periplasm] => proton [cytosol] + pravastatin glucuronide [cytosol] | several | - | - | -
beta-glucuronidase reaction product export pravastatin, periplasmatic | pravastatin [cytosol] => pravastatin [periplasm] | several | - | - | -
pravastatin diffusion extracellular to periplasm | pravastatin [extracellular space] <=> pravastatin [periplasm] | several | - | - | -
Pyridoxamine diffusion extracellular to periplasm | Pyridoxamine [extracellular space] <=> Pyridoxamine [periplasm] | several | - | - | -
Pyridoxamine transport via ECF transporter, periplasmatic | ATP [cytosol] + Water [cytosol] + Pyridoxamine [periplasm] => ADP [cytosol] + proton [cytosol] + hydrogenphosphate [cytosol] + Pyridoxamine [cytosol] | several | - | - | -
Pyridoxine diffusion extracellular to periplasm | Pyridoxine [extracellular space] <=> Pyridoxine [periplasm] | several | - | - | -
Pyridoxine transport via ECF transporter, periplasmatic | ATP [cytosol] + Water [cytosol] + Pyridoxine [periplasm] => ADP [cytosol] + proton [cytosol] + hydrogenphosphate [cytosol] + Pyridoxine [cytosol] | several | - | - | -
Pyridoxal diffusion extracellular to periplasm | Pyridoxal [extracellular space] <=> Pyridoxal [periplasm] | several | - | - | -
Pyridoxal transport via ECF transporter, periplasmatic | ATP [cytosol] + Water [cytosol] + Pyridoxal [periplasm] => ADP [cytosol] + proton [cytosol] + hydrogenphosphate [cytosol] + Pyridoxal [cytosol] | several | - | - | -
Lactam N-Glucuronide Of R406 diffusion extracellular to periplasm | Lactam N-Glucuronide Of R406 [extracellular space] <=> Lactam N-Glucuronide Of R406 [periplasm] | several | - | - | -
Glucuronate transport in via proton symport Lactam N-Glucuronide Of R406, periplasmatic | proton [periplasm] + Lactam N-Glucuronide Of R406 [periplasm] => proton [cytosol] + Lactam N-Glucuronide Of R406 [cytosol] | several | - | - | -
beta-glucuronidase reaction product export R406, periplasmatic | R406 [cytosol] => R406 [periplasm] | several | - | - | -
R406 diffusion extracellular to periplasm | R406 [extracellular space] <=> R406 [periplasm] | several | - | - | -
Glucuronide R529 diffusion extracellular to periplasm | Glucuronide R529 [extracellular space] <=> Glucuronide R529 [periplasm] | several | - | - | -
Glucuronate transport in via proton symport Glucuronide R529, periplasmatic | proton [periplasm] + Glucuronide R529 [periplasm] => proton [cytosol] + Glucuronide R529 [cytosol] | several | - | - | -
beta-glucuronidase reaction product export R529, periplasmatic | R529 [cytosol] => R529 [periplasm] | several | - | - | -
R529 diffusion extracellular to periplasm | R529 [extracellular space] <=> R529 [periplasm] | several | - | - | -
R788 (Fostamatinib) diffusion extracellular to periplasm | R788 (Fostamatinib) [extracellular space] <=> R788 (Fostamatinib) [periplasm] | several | - | - | -
regorafenib-N-?î?Ö-glucuronide diffusion extracellular to periplasm | regorafenib-N-ß-glucuronide [extracellular space] <=> regorafenib-N-ß-glucuronide [periplasm] | several | - | - | -
Glucuronate transport in via proton symport regorafenib-glucuronide, periplasmatic | proton [periplasm] + regorafenib-N-ß-glucuronide [periplasm] => proton [cytosol] + regorafenib-N-ß-glucuronide [cytosol] | several | - | - | -
beta-glucuronidase reaction product export regorafenib, periplasmatic | Regorafenib [cytosol] => Regorafenib [periplasm] | several | - | - | -
Regorafenib diffusion extracellular to periplasm | Regorafenib [extracellular space] <=> Regorafenib [periplasm] | several | - | - | -
Repaglinide Acyl-Beta-D-Glucuronide diffusion extracellular to periplasm | Repaglinide Acyl-Beta-D-Glucuronide [extracellular space] <=> Repaglinide Acyl-Beta-D-Glucuronide [periplasm] | several | - | - | -
Glucuronate transport in via proton symport Repaglinide Acyl-Beta-D-Glucuronide, periplasmatic | proton [periplasm] + Repaglinide Acyl-Beta-D-Glucuronide [periplasm] => proton [cytosol] + Repaglinide Acyl-Beta-D-Glucuronide [cytosol] | several | - | - | -
beta-glucuronidase reaction product export Repaglinide, periplasmatic | Repaglinide [cytosol] => Repaglinide [periplasm] | several | - | - | -
Repaglinide diffusion extracellular to periplasm | Repaglinide [extracellular space] <=> Repaglinide [periplasm] | several | - | - | -
Riboflavin diffusion extracellular to periplasm | Riboflavin [extracellular space] <=> Riboflavin [periplasm] | several | - | - | -
riboflavin transport in via proton symport reversible, periplasmatic | proton [periplasm] + Riboflavin [periplasm] <=> proton [cytosol] + Riboflavin [cytosol] | several | - | - | -
D-ribose diffusion extracellular to periplasm | D-ribose [extracellular space] <=> D-ribose [periplasm] | several | - | - | -
D-ribose transport via ABC system, periplasmatic | ATP [cytosol] + Water [cytosol] + D-ribose [periplasm] => ADP [cytosol] + proton [cytosol] + hydrogenphosphate [cytosol] + D-ribose [cytosol] | several | 3.6.3.17 | - | -
D-ribose transport out via ABC system, periplasmatic | ATP [cytosol] + Water [cytosol] + D-ribose [cytosol] => ADP [cytosol] + proton [cytosol] + hydrogenphosphate [cytosol] + D-ribose [periplasm] | several | - | - | -
L-Rhamnose diffusion extracellular to periplasm | L-Rhamnose [extracellular space] <=> L-Rhamnose [periplasm] | several | - | - | -
L-rhamnose transport via proton symport, periplasmatic | proton [periplasm] + L-Rhamnose [periplasm] <=> proton [cytosol] + L-Rhamnose [cytosol] | several | - | - | -
SKF 104557 Carbamyl Glucuronide diffusion extracellular to periplasm | SKF 104557 Carbamyl Glucuronide [extracellular space] <=> SKF 104557 Carbamyl Glucuronide [periplasm] | several | - | - | -
Glucuronate transport in via proton symport SKF 104557 Carbamyl Glucuronide, periplasmatic | proton [periplasm] + SKF 104557 Carbamyl Glucuronide [periplasm] => proton [cytosol] + SKF 104557 Carbamyl Glucuronide [cytosol] | several | - | - | -
beta-glucuronidase reaction product export SKF 104557  (N-Despropyl Ropinirole), periplasmatic | SKF 104557 (N-Despropyl Ropinirole) [cytosol] => SKF 104557 (N-Despropyl Ropinirole) [periplasm] | several | - | - | -
SKF 104557  (N-Despropyl Ropinirole) diffusion extracellular to periplasm | SKF 104557 (N-Despropyl Ropinirole) [extracellular space] <=> SKF 104557 (N-Despropyl Ropinirole) [periplasm] | several | - | - | -
SKF 96990 Glucuronide diffusion extracellular to periplasm | SKF 96990 Glucuronide [extracellular space] <=> SKF 96990 Glucuronide [periplasm] | several | - | - | -
Glucuronate transport in via proton symport SKF 96990 Glucuronide, periplasmatic | proton [periplasm] + SKF 96990 Glucuronide [periplasm] => proton [cytosol] + SKF 96990 Glucuronide [cytosol] | several | - | - | -
beta-glucuronidase reaction product export SKF 96990, periplasmatic | SKF 96990 [cytosol] => SKF 96990 [periplasm] | several | - | - | -
SKF 96990 diffusion extracellular to periplasm | SKF 96990 [extracellular space] <=> SKF 96990 [periplasm] | several | - | - | -
SKF 89124 Glucuronide diffusion extracellular to periplasm | SKF 89124 Glucuronide [extracellular space] <=> SKF 89124 Glucuronide [periplasm] | several | - | - | -
Glucuronate transport in via proton symport SKF 89124 Glucuronide, periplasmatic | proton [periplasm] + SKF 89124 Glucuronide [periplasm] => proton [cytosol] + SKF 89124 Glucuronide [cytosol] | several | - | - | -
beta-glucuronidase reaction product export Hydroxy Ropinirole, periplasmatic | Hydroxy Ropinirole [cytosol] => Hydroxy Ropinirole [periplasm] | several | - | - | -
Hydroxy Ropinirole diffusion extracellular to periplasm | Hydroxy Ropinirole [extracellular space] <=> Hydroxy Ropinirole [periplasm] | several | - | - | -
rosuvastatin-glucuronide diffusion extracellular to periplasm | rosuvastatin-glucuronide [extracellular space] <=> rosuvastatin-glucuronide [periplasm] | several | - | - | -
Glucuronate transport in via proton symport rosuvastatin-glucuronide, periplasmatic | proton [periplasm] + rosuvastatin-glucuronide [periplasm] => proton [cytosol] + rosuvastatin-glucuronide [cytosol] | several | - | - | -
beta-glucuronidase reaction product export rosuvastatin, periplasmatic | rosuvastatin [cytosol] => rosuvastatin [periplasm] | several | - | - | -
rosuvastatin diffusion extracellular to periplasm | rosuvastatin [extracellular space] <=> rosuvastatin [periplasm] | several | - | - | -
R-6-Hydroxywarfarin Glucuronate diffusion extracellular to periplasm | R-6-Hydroxywarfarin Glucuronate [extracellular space] <=> R-6-Hydroxywarfarin Glucuronate [periplasm] | several | - | - | -
Glucuronate transport in via proton symport R-6-Hydroxywarfarin Glucuronate, periplasmatic | R-6-Hydroxywarfarin Glucuronate [periplasm] + proton [periplasm] => R-6-Hydroxywarfarin Glucuronate [cytosol] + proton [cytosol] | several | - | - | -
beta-glucuronidase reaction product export R-6-Hydroxywarfarin, periplasmatic | R-6-Hydroxywarfarin [cytosol] => R-6-Hydroxywarfarin [periplasm] | several | - | - | -
R-6-Hydroxywarfarin diffusion extracellular to periplasm | R-6-Hydroxywarfarin [extracellular space] <=> R-6-Hydroxywarfarin [periplasm] | several | - | - | -
R-7-Hydroxy Warfarin Glucuronate diffusion extracellular to periplasm | R-7-Hydroxy Warfarin Glucuronate [extracellular space] <=> R-7-Hydroxy Warfarin Glucuronate [periplasm] | several | - | - | -
Glucuronate transport in via proton symport R-7-Hydroxy Warfarin Glucuronate, periplasmatic | R-7-Hydroxy Warfarin Glucuronate [periplasm] + proton [periplasm] => R-7-Hydroxy Warfarin Glucuronate [cytosol] + proton [cytosol] | several | - | - | -
beta-glucuronidase reaction product export R-7-Hydroxywarfarin, periplasmatic | R-7-Hydroxywarfarin [cytosol] => R-7-Hydroxywarfarin [periplasm] | several | - | - | -
R-7-Hydroxywarfarin diffusion extracellular to periplasm | R-7-Hydroxywarfarin [extracellular space] <=> R-7-Hydroxywarfarin [periplasm] | several | - | - | -
R-8-Hydroxywarfarin Glucuronate diffusion extracellular to periplasm | R-8-Hydroxywarfarin Glucuronate [extracellular space] <=> R-8-Hydroxywarfarin Glucuronate [periplasm] | several | - | - | -
Glucuronate transport in via proton symport R-8-Hydroxywarfarin Glucuronate, periplasmatic | R-8-Hydroxywarfarin Glucuronate [periplasm] + proton [periplasm] => R-8-Hydroxywarfarin Glucuronate [cytosol] + proton [cytosol] | several | - | - | -
beta-glucuronidase reaction product export R-8-Hydroxywarfarin, periplasmatic | R-8-Hydroxywarfarin [cytosol] => R-8-Hydroxywarfarin [periplasm] | several | - | - | -
R-8-Hydroxywarfarin diffusion extracellular to periplasm | R-8-Hydroxywarfarin [extracellular space] <=> R-8-Hydroxywarfarin [periplasm] | several | - | - | -
Salicin diffusion extracellular to periplasm | Salicin [extracellular space] <=> Salicin [periplasm] | several | - | - | -
salicin transport via PEP:Pyr PTS, periplasmatic | Phosphoenolpyruvate [cytosol] + Salicin [periplasm] => Pyruvate [cytosol] + Salicin 6-phosphate [cytosol] | several | - | - | -
D-glucitol diffusion extracellular to periplasm | D-glucitol [extracellular space] <=> D-glucitol [periplasm] | several | - | - | -
D sorbitol transport via PEPPyr PTS, periplasmatic | Phosphoenolpyruvate [cytosol] + D-glucitol [periplasm] => Pyruvate [cytosol] + D-Sorbitol 6-phosphate [cytosol] | several | - | - | -
beta-glucuronidase reaction product export Sb-611855 (Intermediate Of M3), periplasmatic | Sb-611855 (Intermediate Of M3) [cytosol] => Sb-611855 (Intermediate Of M3) [periplasm] | several | - | - | -
Sb-611855 (Intermediate Of M3) diffusion extracellular to periplasm | Sb-611855 (Intermediate Of M3) [extracellular space] <=> Sb-611855 (Intermediate Of M3) [periplasm] | several | - | - | -
beta-glucuronidase reaction product export Sb_Y (Intermediate Of M4), periplasmatic | Sb_Y (Intermediate Of M4) [cytosol] => Sb_Y (Intermediate Of M4) [periplasm] | several | - | - | -